One subsystem of ModelinRefCondition_dgdg160_c (bgoli/cbmpy-dev), a genome-scale metabolic model of an organism or community that the file does not name: 40 reactions.
The model file names no subsystems; reactions are grouped by the subsystem or pathway that their identifiers have in BiGG, VMH, KEGG or MetaCyc, so a group may be only a fragment of its pathway.

1. nicotinate-nucleotide adenylyltransferase reversible, EC 2.7.7.1, 2.7.7.18
   ATP + H+ + Nicotinate D-ribonucleotide <-> Diphosphate + Deamino-NAD+  (cytosol)

2. 5'-nucleotidase (AMP), EC 3.1.3.5
   H2O + AMP -> Phosphate + Adenosine  (cytosol)

3. purine-nucleoside phosphorylase (Adenosine), EC 2.4.2.1
   Phosphate + Adenosine <-> Adenine + alpha-D-Ribose 1-phosphate  (cytosol)

4. adenine phosphoribosyltransferase, EC 2.4.2.7, 2.4.2.8
   Adenine + 5-Phospho-alpha-D-ribose 1-diphosphate -> Diphosphate + AMP  (cytosol)

5. ribonucleoside-diphosphate reductase (UDP), EC 1.17.4.1
   UDP + Reduced thioredoxin -> H2O + dUDP + Oxidized thioredoxin  (cytosol)

6. nucleoside-diphosphate kinase (ATP_dUDP), EC 2.7.4.6
   ATP + dUDP <-> ADP + dUTP  (cytosol)

7. uridylate kinase (dUMP), EC 2.7.4.13, 2.7.4.4, 2.7.4.9
   ATP + dUMP <-> ADP + dUDP  (cytosol)

8. thymidylate synthase, EC 2.1.1.45
   5,10-Methylenetetrahydrofolate + dUMP -> 7,8-Dihydrofolate + dTMP  (cytosol)

9. dTMP kinase, EC 2.7.4.12, 2.7.4.13, 2.7.4.9
   ATP + dTMP <-> ADP + dTDP  (cytosol)

10. nucleoside-diphosphate kinase (ATP_dTDP), EC 2.7.4.6
   ATP + dTDP <-> ADP + dTTP  (cytosol)

11. nucleoside-diphosphate kinase (ATP_UDP), EC 2.7.4.6
   ATP + UDP <-> ADP + UTP  (cytosol)

12. Nucleoside triphosphate pyrophosphorylase (utp), EC 3.6.1.8, 3.6.1.9
   H2O + UTP -> H+ + Diphosphate + UMP  (cytosol)

13. UMP kinase, EC 2.7.4.14, 2.7.4.22, 2.7.4.4
   ATP + UMP <-> ADP + UDP  (cytosol)

14. nucleoside-diphosphate kinase (ATP_GDP), EC 2.7.4.6
   ATP + GDP <-> ADP + GTP  (cytosol)

15. pyruvate kinase(3), EC 2.7.1.40
   H+ + GDP + Phosphoenolpyruvate -> GTP + Pyruvate  (cytosol)

16. pyruvate kinase(2), EC 2.7.1.40
   H+ + Phosphoenolpyruvate + UDP -> Pyruvate + UTP  (cytosol)

17. guanylate cyclase, EC 4.6.1.1, 4.6.1.2
   GTP -> Diphosphate + 3',5'-Cyclic GMP  (cytosol)

18. ADPribose diphosphatase, EC 3.6.1.13
   H2O + ADPribose -> 2 H+ + AMP + alpha-D-Ribose 5-phosphate  (cytosol)

19. thymidine kinase (ATP_thymidine), EC 2.7.1.145, 2.7.1.21
   ATP + Thymidine -> ADP + H+ + dTMP  (cytosol)

20. Nucleoside triphosphate pyrophosphorylase (itp), EC 3.6.1.-, 3.6.1.8, 3.6.1.9
   ITP + H2O -> IMP + Diphosphate + H+  (cytosol)

21. ribonucleoside-diphosphate reductase (GDP), EC 1.17.4.1
   GDP + Reduced thioredoxin -> H2O + dGDP + Oxidized thioredoxin  (cytosol)

22. nucleoside-diphosphate kinase (ATP_dGDP), EC 2.7.4.6
   ATP + dGDP <-> ADP + dGTP  (cytosol)

23. Nucleoside triphosphate tripolyhydrolase, EC 3.1.5.1
   H2O + dGTP -> Inorganic triphosphate + Deoxyguanosine  (cytosol)

24. ribonucleoside-diphosphate reductase (ADP), EC 1.17.4.1
   ADP + Reduced thioredoxin -> H2O + dADP + Oxidized thioredoxin  (cytosol)

25. nucleoside-diphosphate kinase (ATP_dADP), EC 2.7.4.6
   ATP + dADP <-> ADP + dATP  (cytosol)

26. cytidylate kinase (CMP), EC 2.7.4.14, 2.7.4.25
   ATP + CMP <-> ADP + CDP  (cytosol)

27. nucleoside-diphosphate kinase (ATP_CDP), EC 2.7.4.6
   ATP + CDP <-> ADP + CTP  (cytosol)

28. Nucleoside triphosphate pyrophosphorylase (ctp), EC 3.6.1.65, 3.6.1.8, 3.6.1.9
   H2O + CTP -> H+ + Diphosphate + CMP  (cytosol)

29. pyruvate kinase(4), EC 2.7.1.40
   H+ + CDP + Phosphoenolpyruvate -> Pyruvate + CTP  (cytosol)

30. ribonucleoside-diphosphate reductase (CDP), EC 1.17.4.1
   CDP + Reduced thioredoxin -> H2O + dCDP + Oxidized thioredoxin  (cytosol)

31. nucleoside-diphosphate kinase (ATP_dCDP), EC 2.7.4.6
   ATP + dCDP <-> ADP + dCTP  (cytosol)

32. dCTP deaminase, EC 3.5.4.13
   H+ + H2O + dCTP -> Ammonium + dUTP  (cytosol)

33. 5'-nucleotidase (CMP), EC 3.1.3.5, 3.1.3.91
   H2O + CMP -> Phosphate + Cytidine  (cytosol)

34. adenylate kinase, EC 2.7.4.3
   ATP + AMP <-> 2 ADP  (cytosol)

35. Nucleoside triphosphate pyrophosphorylase (gtp), EC 3.6.1.-, 3.6.1.8, 3.6.1.9
   H2O + GTP -> H+ + Diphosphate + GMP  (cytosol)

36. guanylate kinase (GMP_ATP), EC 2.7.4.8
   ATP + GMP <-> ADP + GDP  (cytosol)

37. adenylate cyclase, EC 4.6.1.1
   ATP -> Diphosphate + 3',5'-Cyclic AMP, Adenosine 3[-,5[-cyclic monophosphate, Cyclic adenylic acid  (cytosol)

38. AMP nucleosidase, EC 3.2.2.4
   H2O + AMP -> alpha-D-Ribose 5-phosphate + Adenine  (cytosol)

39. Cytosine deaminase, EC 3.5.4.1
   H+ + H2O + Cytosine -> Ammonium + Uracil  (cytosol)

40. uracil phosphoribosyltransferase, EC 2.4.2.9
   5-Phospho-alpha-D-ribose 1-diphosphate + Uracil -> Diphosphate + UMP  (cytosol)

Subsystem: Nucleotide Salvage Pathway